Lactobacillus johnsonii strain UMNLJ22 (Tjmoutinho/Lactobacillus): Thiamine metabolism
Organism: Lactobacillus johnsonii
6 reactions and 5 genes.
The model file names no subsystems; reactions are grouped by the subsystem or pathway that their identifiers have in BiGG, VMH, KEGG or MetaCyc, so a group may be only a fragment of its pathway.

- ATP + Thiamin <-> AMP + TPP + H+ in the cytosol. ATP:thiamine diphosphotransferase (EC 2.7.6.2), encoded by 33959_._306_._peg_._1196.
- ATP + H+ + Thiamine phosphate <-> ADP + TPP in the cytosol. ATP:thiamin-phosphate phosphotransferase (EC 2.7.4.16), encoded by 33959_._306_._peg_._1406.
- H2O + Thiamin -> H+ + Toxopyrimidine + 4-Methyl-5--2-hydroxyethyl-thiazole in the cytosol. Thiamin hydrolase (EC 3.5.99.2), encoded by 33959_._306_._peg_._378.
- ATP + Toxopyrimidine <-> ADP + H+ + 4-Amino-5-phosphomethyl-2-methylpyrimidine in the cytosol. ATP:4-amino-5-hydroxymethyl-2-methylpyrimidine 5-phosphotransferase (EC 2.7.1.49), encoded by 33959_._306_._peg_._294.
- ATP + H+ + 4-Amino-5-phosphomethyl-2-methylpyrimidine <-> ADP + 4-Amino-2-methyl-5-diphosphomethylpyrimidine in the cytosol. ATP:4-amino-2-methyl-5-phosphomethylpyrimidine phosphotransferase (EC 2.7.4.7), encoded by 33959_._306_._peg_._294.
- Pyruvate + H+ + Glyceraldehyde3-phosphate -> CO2 + 1-deoxy-D-xylulose5-phosphate in the cytosol. 1-Deoxy-D-xylulose-5-phosphate pyruvate-lyase (carboxylating) (EC 2.2.1.7), encoded by 33959_._306_._peg_._866.

Genes: 33959_._306_._peg_._294, 33959_._306_._peg_._1196, 33959_._306_._peg_._378, 33959_._306_._peg_._866, 33959_._306_._peg_._1406